Phenylalanine metabolism in an organism or community that the file does not name
Subsystem of zalophi_protein (tomstoten/bionetwork_project), a genome-scale metabolic model of an organism or community that the file does not name. It holds 5 reactions and 5 genes.
The model file names no subsystems; reactions are grouped by the subsystem or pathway that their identifiers have in BiGG, VMH, KEGG or MetaCyc, so a group may be only a fragment of its pathway.
Gene identifiers with a prefix, such as lagg:B0E33_10030, appear to be sequence matches in KEGG and can belong to other species.

1. 2-phenylacetamide amidohydrolase, EC 3.5.1.4
   H+ + 2-Phenylacetamide + H2O <-> PACT + NH3  (cytosol)
   Genes: lagg:B0E33_10030

2. 2-hydroxy-6-ketononotrienedioate hydrolase, EC 3.7.1.-, 3.7.1.14
   2-Hydroxy-6-ketononatrienedioate + H2O -> Oxopent-4-enoate + H+ + Fumarate  (cytosol)
   Genes: mal:MAGa0650 or mbv:MBOVPG45_0069

3. 2-Hydroxy-6-Oxonona-2,4-Diene-1,9-Dioate Succinylhydrolase, EC 3.7.1.-, 3.7.1.14
   2-Hydroxy-6-oxonona-2,4-diene-1,9-dioate + H2O -> Succinate + H+ + Oxopent-4-enoate  (cytosol)
   Genes: mal:MAGa0650 or mbv:MBOVPG45_0069

4. 2,3-Dehydroadipyl-Coa Hydratase, EC 4.2.1.17
   (3S)-3-Hydroxyadipyl-CoA <-> 5-Carboxy-2-pentenoyl-CoA + H2O  (cytosol)
   Genes: dex:HWD60_13890

5. Phenylalanine Transaminase, EC 2.6.1.1, 2.6.1.5, 2.6.1.57
   Phenylpyruvate + L-Glutamate <-> 2-Oxoglutarate + L-Phenylalanine  (cytosol)
   Genes: mdv:C5Q96_00430

Genes: lagg:B0E33_10030, mal:MAGa0650, mbv:MBOVPG45_0069, dex:HWD60_13890, mdv:C5Q96_00430